Valine, leucine and isoleucine biosynthesis in Heyndrickxia coagulans DSM 1 = ATCC 7050
Subsystem of 1121088.10 (emmamglass/ProbioticsAndWomensHealth), a genome-scale metabolic model of Heyndrickxia coagulans DSM 1 = ATCC 7050. It holds 17 reactions and 10 genes.
The model file names no subsystems; reactions are grouped by the subsystem or pathway that their identifiers have in BiGG, VMH, KEGG or MetaCyc, so a group may be only a fragment of its pathway.
The model names genes by KEGG entries, such as bcoa:BF29_1505. These are probably homologs, not this organism's own genes.

reaction | equation | compartment | EC | gene rule | PMID
rxn32196_c: (R)-2-Methylmalate Hydro-Lyase | D-Citramalate ⇌ H2O + Citraconate | cytosol | 4.2.1.35 | bcoa:BF29_1505 or bck:BCO26_2361 | -
rxn33387_c: 2-methylmaleate hydratase | Citraconate + H2O ⇌ D-erythro-3-Methylmalate | cytosol | - | bcoa:BF29_1505 or bck:BCO26_2361 | -
rxn32091_c: (2R,3S)-3-methylmalate:NAD+ oxidoreductase | NAD + D-erythro-3-Methylmalate → NADH + CO2 + 2-Oxobutyrate | cytosol | 1.1.1.85 | bcoa:BF29_1506 | -
rxn27667_c: Acetolactate Synthase | Pyruvate + H+ + 2-Oxobutyrate ⇌ CO2 + 2-Aceto-2-hydroxybutanoate | cytosol | 2.2.1.6 | bcoa:BF29_1454 or bck:BCO26_2366 or bcoa:BF29_1510 | -
rxn32798_c: (S)-2-Aceto-2-hydroxybutanoate:NADP+ oxidoreductase (isomerizing) | 2-Aceto-2-hydroxybutanoate ⇌ (R)-3-Hydroxy-3-methyl-2-oxopentanoate | cytosol | 1.1.1.86, 5.4.99.3 | bcoa:BF29_1508 | -
rxn31982_c: (R)-2,3-Dihydroxy-3-methylpentanoate:NADP+ oxidoreductase | NADP + 2,3-Dihydroxy-3-methylvalerate ⇌ NADPH + H+ + (R)-3-Hydroxy-3-methyl-2-oxopentanoate | cytosol | 1.1.1.86 | bcoa:BF29_1508 | -
rxn33015_c: Isopropylmalate Isomerase | 3-Isopropylmalate ⇌ H2O + 2-Isopropylmaleate | cytosol | 4.2.1.33 | bcoa:BF29_1505 or bck:BCO26_2361 | -
rxn27543_c: Isopropylmalate Isomerase | 2-Isopropylmalate ⇌ 2-Isopropylmaleate + H2O | cytosol | 4.2.1.33 | bcoa:BF29_1505 or bck:BCO26_2361 | -
rxn37956_c: (2R,3S)-3-isopropylmalate:NAD+ oxidoreductase | NAD + 3-Isopropylmalate ⇌ 2-isopropyl-3-oxosuccinate + NADH + H+ | cytosol | 1.1.1.85 | bcoa:BF29_1506 | -
rxn30334_c: (S)-2-acetolactate pyruvate-lyase (carboxylating) | 2 Pyruvate + H+ → CO2 + (2S)-2-hydroxy-2-methyl-3-oxobutanoate | cytosol | 2.2.1.6, 4.1.3.18 | bcoa:BF29_1454 or bck:BCO26_2366 or bcoa:BF29_1510 | -
rxn35351_c: (R)-2,3-Dihydroxy-3-methylbutanoate:NADP+ oxidoreductase (isomerizing) | NADPH + H+ + (2S)-2-hydroxy-2-methyl-3-oxobutanoate ⇌ NADP + (2R)-2,3-dihydroxy-3-methylbutanoate | cytosol | 1.1.1.86 | bcoa:BF29_1508 | -
rxn35527_c: (R)-2,3-Dihydroxy-3-methylbutanoate hydro-lyase | (2R)-2,3-dihydroxy-3-methylbutanoate → H2O + 3-Methyl-2-oxobutanoate | cytosol | 4.2.1.9 | bck:BCO26_2368 | -
rxn30151_c: 2-Isopropylmalate Synthase | H2O + Acetyl-CoA + 3-Methyl-2-oxobutanoate → CoA + H+ + 2-Isopropylmalate | cytosol | 2.3.3.13, 4.1.3.12 | bcoa:BF29_1507 | -
rxn32500_c: (S)-2-Acetolactate methylmutase | (2S)-2-hydroxy-2-methyl-3-oxobutanoate ⇌ 2-Oxo-3-hydroxyisovalerate | cytosol | 1.1.1.86, 5.4.99.3 | bcoa:BF29_1508 | -
rxn31783_c: (R)-2,3-Dihydroxy-3-methylbutanoate:NADP+ oxidoreductase | NADP + 2,3-Dihydroxy-isovalerate ⇌ NADPH + H+ + 2-Oxo-3-hydroxyisovalerate | cytosol | 1.1.1.86 | bcoa:BF29_1508 | -
rxn01573_c: L-Isoleucine:NAD+ oxidoreductase(deaminating) | L-Isoleucine + H2O + NAD ⇌ 3MOP + NADH + NH3 + H+ | cytosol | 1.4.1.9 | bcoa:BF29_695 | -
rxn27818_c: Dihydroxy-Acid Dehydratase | 2,3-Dihydroxy-3-methylvalerate → H2O + 3MOP | cytosol | 4.2.1.9 | bck:BCO26_2368 | -

Genes: bcoa:BF29_1505, bck:BCO26_2361, bcoa:BF29_1506, bcoa:BF29_1454, bck:BCO26_2366, bcoa:BF29_1510, bcoa:BF29_695, bck:BCO26_2368, bcoa:BF29_1508, bcoa:BF29_1507